One subsystem of AGORA2 Helicobacter pylori HP260AFi, a genome-scale metabolic model of Helicobacter pylori HP260AFi, version 2.01: 8 reactions and 7 genes.
Reactions are grouped by the subsystem they have in other AGORA2 strains.

1. (5-Glutamyl)-peptide:amino-acid 5-glutamyltransferase, EC 2.3.2.2
   L-3-Cyanoalanine + L-glutamate + proton <=> gamma-Glutamyl-beta-cyanoalanine + Water  (cytoplasm)
   Genes: HMPREF1448_RS08320

2. (5-Glutamyl)-peptide:amino-acid 5-glutamyltransferase, EC 2.3.2.2
   L-3-Cyanoalanine + L-glutamate + 2 proton => gamma-Glutamyl-3-aminopropiononitrile + Carbon dioxide + Water  (cytoplasm)
   Genes: HMPREF1448_RS08320

3. Alanyl Aminopeptidase (Cys-Gly), EC 3.4.11.1, 3.4.11.2, 3.4.11.23, 3.4.13.-, 3.4.13.18
   L-cysteinylglycine + Water => L-cysteine + Glycine  (cytoplasm)
   Genes: WP_001951824.1 or HMPREF1448_RS03020 or HMPREF1448_RS05245

4. Gamma-Glutamylcysteine Synthetase, EC 6.3.2.2
   ATP + L-cysteine + L-glutamate => ADP + gamma-L-Glutamyl-L-cysteine + proton + hydrogenphosphate  (cytoplasm)

5. Glutathione Synthetase, EC 6.3.2.3
   ATP + gamma-L-Glutamyl-L-cysteine + Glycine => ADP + Reduced glutathione + proton + hydrogenphosphate  (cytoplasm)

6. Glutathione:poly(4-glutamyl-cysteinyl)glycine 4-glutamylcysteinyltransferase
   (gamma-Glutamylcysteine)n-glycine + Reduced glutathione <=> [Glu(-Cys)]n+1-Gly + Glycine  (cytoplasm)
   Genes: WP_001951853.1

7. Gamma-glutamyltransferase, EC 2.3.2.2
   L-cysteinylglycine + L-glutamate => Reduced glutathione + Water  (cytoplasm)
   Genes: HMPREF1448_RS08320

8. trypanothione:hydroperoxide oxidoreductase
   N1,N8-Bis(glutathionyl)spermidine + Hydroperoxide <=> Water + ROH + Trypanothione disulfide  (cytoplasm)
   Genes: WP_000961645.1 or WP_000412964.1

Subsystem: Glutathione metabolism